Geraniol degradation in an organism or community that the file does not name
Subsystem of Salmonella_SEED_model (hariszaf/Salmonella-infantis-GEM), a genome-scale metabolic model of an organism or community that the file does not name. It holds 5 reactions and 5 genes.
The model file names no subsystems; reactions are grouped by the subsystem or pathway that their identifiers have in BiGG, VMH, KEGG or MetaCyc, so a group may be only a fragment of its pathway.

reaction | equation | compartment | EC | gene rule | PMID
rxn07875_c0: rxn07875 | H2O + NAD + Geranial ⇌ NADH + 2 H+ + Geranic acid | cytosol_0 | 1.2.1.-, 1.2.1.86 | fig|6666666.963724.peg.995 | -
rxn07879_c0: 3 hydroxy 3 4 methylpent 3 en 1 ylglutaryl CoA acetate lyase 7 methyl 3 oxooct 6 enoyl CoA forming | 3-Hydroxy-3-(4-methylpent-3-en-1-yl)glutaryl-CoA ⇌ Acetate + 7-Methyl-3-oxo-6-octenoyl-CoA | cytosol_0 | 4.1.3.26, 4.1.3.4 | fig|6666666.963724.peg.4096 | -
rxn07876_c0: rxn07876 | H2O + NAD + (R)-(+)-Citronellal ⇌ NADH + 2 H+ + Citronellate | cytosol_0 | 1.2.1.- | fig|6666666.963724.peg.995 | -
rxn07885_c0: rxn07885 | H2O + NAD + (S)-(-)-Citronellal ⇌ NADH + 2 H+ + Citronellate | cytosol_0 | 1.2.1.- | fig|6666666.963724.peg.995 | -
rxn07883_c0: 3-hydroxy-5-methylhex-4-enoyl-CoA:NAD+ oxidoreductase | NAD + 3-Hydroxy-5-methylhex-4-enoyl-CoA ⇌ NADH + H+ + 5-Methyl-3-oxo-4-hexenoyl-CoA | cytosol_0 | 1.1.1.35 | fig|6666666.963724.peg.2860 or fig|6666666.963724.peg.3265 or fig|6666666.963724.peg.2861 | -